Cardiolipin Biosynthesis CL(15:0/i-15:0/19:0/i-19:0) (SMP0222937)

Organism: Homo sapiens
Category: Metabolite Pathway / Metabolic

Description
Cardiolipin (CL) is an important component of the inner mitochondrial membrane where it constitutes about 20% of the total lipid composition. It is essential for the optimal function of numerous enzymes that are involved in mitochondrial energy metabolism (Wikipedia). Cardiolipin biosynthesis occurs mainly in the mitochondria, but there also exists an alternative synthesis route for CDP-diacylglycerol that takes place in the endoplasmic reticulum. This second route may supplement this pathway. All membrane-localized enzymes are coloured dark green in the image. First, dihydroxyacetone phosphate (or glycerone phosphate) from glycolysis is used by the cytosolic enzyme glycerol-3-phosphate dehydrogenase [NAD(+)] to synthesize sn-glycerol 3-phosphate. Second, the mitochondrial outer membrane enzyme glycerol-3-phosphate acyltransferase esterifies an acyl-group to the sn-1 position of sn-glycerol 3-phosphate to form 1-acyl-sn-glycerol 3-phosphate (lysophosphatidic acid or LPA). Third, the enzyme 1-acyl-sn-glycerol-3-phosphate acyltransferase converts LPA into phosphatidic acid (PA or 1,2-diacyl-sn-glycerol 3-phosphate) by esterifying an acyl-group to the sn-2 position of the glycerol backbone. PA is then transferred to the inner mitochondrial membrane to continue cardiolipin synthesis. Fourth, magnesium-dependent phosphatidate cytidylyltransferase catalyzes the conversion of PA into CDP-diacylglycerol. Fifth, CDP-diacylglycerol--glycerol-3-phosphate 3-phosphatidyltransferase synthesizes phosphatidylglycerophosphate (PGP). Sixth, phosphatidylglycerophosphatase and protein-tyrosine phosphatase dephosphorylates PGP to form phosphatidylglycerol (PG). Last, cardiolipin synthase catalyzes the synthesis of cardiolipin by transferring a phosphatidyl group from a second CDP-diacylglycerol to PG. It requires a divalent metal cation cofactor.

Reactions among these elements
1. Dihydroxyacetone phosphate + NADH => Glycerol 3-phosphate + NAD; catalysed by Glycerol-3-phosphate dehydrogenase [NAD(+)], cytoplasmic (GPD1)
2. CDP-DG(15:0/15:0) + Glycerol 3-phosphate => PGP(15:0/15:0) + Cytidine monophosphate; catalysed by CDP-diacylglycerol--glycerol-3-phosphate 3-phosphatidyltransferase, mitochondrial

Proteins
Glycerol-3-phosphate dehydrogenase [NAD(+)], cytoplasmic (GPD1, P21695); 1-Acyl-sn-glycerol-3-phosphate acyltransferase epsilon (AGPAT5, Q9NUQ2); Phosphatidate cytidylyltransferase 2 (CDS2, O95674); CDP-diacylglycerol--glycerol-3-phosphate 3-phosphatidyltransferase, mitochondrial (PGS1, Q32NB8); Phosphatidylglycerophosphatase and protein-tyrosine phosphatase 1 (PTPMT1, Q8WUK0); Cardiolipin synthase (CRLS1, Q9UJA2); Glycerol-3-phosphate acyltransferase

Genes in the diagram
GPAM

Metabolites
CDP-DG(15:0/15:0); Coenzyme A; Cytidine monophosphate; Cytidine triphosphate; Dihydroxyacetone phosphate; Glycerol 3-phosphate; Hydrogen Ion; LysoPA(15:0/0:0); NAD; NADH; Oleoyl-CoA; PA(15:0/15:0); PG(16:0/16:0); PGP(15:0/15:0); Phosphate; Pyrophosphate; Tetradecanoyl-CoA ; Water

References
PMID 16678169, PMID 21173190, PMID 22409430, PMID 18238778, PMID 16460752, PMID 24549054, PMID 7772607, PMID 14702039, PMID 17974005